Path2Models BMID000000140400: Tryptophan metabolism
Organism: Eubacterium limosum (strain KIST612)
6 reactions and 8 genes.
The model assigns no subsystems; reactions are grouped by the KEGG pathway of their KEGG reaction, so a group may be only a fragment of its pathway. Arrows are two-way because the pipeline did not curate directions.

1. Acetyl-CoA:acetyl-CoA C-acetyltransferase (MNXR341_i), EC 2.3.1.16, 2.3.1.9
   CoA + acetoacetyl-CoA(4-) <-> 2 acetyl-CoA(4-)  (intracellular)
   Genes: ELI_0537

2. (S)-3-Hydroxybutanoyl-CoA:NAD+ oxidoreductase (MNXR2899_i), EC 1.1.1.157, 1.1.1.211, 1.1.1.35
   H(+) + NADH(2-) + acetoacetyl-CoA(4-) <-> (S)-3-hydroxybutanoyl-CoA(4-) + NAD(+)  (intracellular)
   Genes: ELI_0539

3. (S)-3-Hydroxybutanoyl-CoA hydro-lyase (MNXR1863_i), EC 4.2.1.-, 4.2.1.116, 4.2.1.17, 4.2.1.55
   H2O + crotonoyl-CoA(4-) <-> (S)-3-hydroxybutanoyl-CoA(4-)  (intracellular)
   Genes: ELI_0538 or ELI_3773 or MetaCyc_GH0C_537_MONOMER or MetaCyc_GH0C_3836_MONOMER

4. R04293 (MNXR4558_i)
   H2O + quinolinate(2-) <-> cis,cis-2-amino-3-(3-oxoprop-1-enyl)but-2-enedioate  (intracellular)

5. Indole-3-acetamide amidohydrolase (MNXR55042_i), EC 3.5.1.4
   H2O + indole-3-acetamide <-> NH4(+) + indole-3-acetate  (intracellular)
   Genes: MetaCyc_GH0C_1037_MONOMER

6. 3-Indoleacetonitrile aminohydrolase (MNXR3912_i), EC 3.5.5.1
   H(+) + indole-3-acetonitrile + 2 H2O <-> H(+) + NH4(+) + indole-3-acetate  (intracellular)
   Genes: MetaCyc_GH0C_2138_MONOMER

Genes: ELI_0537, ELI_0539, ELI_0538, ELI_3773, MetaCyc_GH0C_537_MONOMER, MetaCyc_GH0C_3836_MONOMER, MetaCyc_GH0C_1037_MONOMER, MetaCyc_GH0C_2138_MONOMER